seed.pwy550 in an organism or community that the file does not name
Subsystem of Bacteria_sp_5 (MetabioinfomicsLab/Sanguineti_2025_code), a genome-scale metabolic model of an organism or community that the file does not name. It holds 10 reactions and 12 genes.

1. L-Arginine:tRNA(Arg) ligase (AMP-forming) (rxn06432_c0), EC 6.1.1.19
   ATP + L-Arginine + tRNA(Arg) ⇌ PPi + H+ + AMP + L-Arginyl-tRNA  (cytosol)
   Genes: mca_mca_bin_89263_contig_168131_791_2116

2. L-Histidine:tRNA(His) ligase (AMP-forming) (rxn06439_c0), EC 6.1.1.21
   ATP + L-Histidine + tRNA(His) ⇌ PPi + H+ + AMP + L-Histidyl-tRNA(His)  (cytosol)
   Genes: mca_mca_bin_89263_contig_142924_3_1136

3. L-Leucine:tRNA(Leu) ligase (AMP-forming) (rxn06441_c0), EC 6.1.1.4
   ATP + L-Leucine + tRNA(Leu) ⇌ PPi + H+ + AMP + L-Leucyl-tRNA  (cytosol)
   Genes: mca_mca_bin_89263_contig_118634_2438_4915 and mca_mca_bin_89263_contig_118634_2501_4915

4. L-Methionine:tRNAMet ligase (AMP-forming) (rxn06443_c0), EC 6.1.1.10
   ATP + L-Methionine + tRNA(Met) ⇌ PPi + H+ + AMP + L-Methionyl-tRNA  (cytosol)
   Genes: mca_mca_bin_89263_contig_134525_1413_7

5. L-Phenylalanine:tRNA(Ala) ligase (AMP-forming) (rxn06444_c0), EC 6.1.1.20
   ATP + L-Phenylalanine + tRNA(Phe) ⇌ PPi + H+ + AMP + L-Phenylalanyl-tRNA(Phe)  (cytosol)
   Genes: mca_mca_bin_89263_contig_100287_3342_1375 and mca_mca_bin_89263_contig_53212_329_1357

6. L-Threonine:tRNA(Thr) ligase (AMP-forming) (rxn06447_c0), EC 6.1.1.3
   ATP + L-Threonine + tRNA(Thr) ⇌ PPi + 2 H+ + AMP + L-Threonyl-tRNA(Thr)  (cytosol)
   Genes: mca_mca_bin_89263_contig_90527_266_2101

7. L-Tryptophan -tRNA(Trp) ligase (AMP-forming) (rxn06448_c0), EC 6.1.1.2
   ATP + L-Tryptophan + tRNA(Trp) → PPi + H+ + AMP + L-Tryptophanyl-tRNA(Trp)  (cytosol)
   Genes: mca_mca_bin_89263_contig_18924_1155_184

8. L-Aspartate:tRNA(Asp) ligase (AMP-forming) (rxn06936_c0), EC 6.1.1.12
   ATP + L-Aspartate + tRNA(Asp) ⇌ PPi + H+ + AMP + L-Aspartyl-tRNA(Asp)  (cytosol)
   Genes: mca_mca_bin_89263_contig_69199_727_2472

9. L-Glutamate:tRNA(Glu) ligase (AMP-forming) (rxn06937_c0), EC 6.1.1.17
   ATP + L-Glutamate + tRNA-Glu → PPi + H+ + AMP + L-Glutamyl-tRNA-Glu  (cytosol)
   Genes: mca_mca_bin_89263_contig_165802_1880_453

10. Lysyl-tRNA synthetase (rxn08857_c0), EC 6.1.1.6
   ATP + L-Lysine + tRNA(Lys) ⇌ PPi + H+ + AMP + L-Lysine-tRNA (Lys)  (cytosol)
   Genes: mca_mca_bin_89263_contig_92580_816_2192